568813.3 (emmamglass/PATHGENN): Lipopolysaccharide biosynthesis
Organism: Streptococcus suis SC84
3 reactions and 3 genes.
The model file names no subsystems; reactions are grouped by the subsystem or pathway that their identifiers have in BiGG, VMH, KEGG or MetaCyc, so a group may be only a fragment of its pathway.
The model names genes by KEGG entries, such as lyj:FKV23_08795. These are probably homologs, not this organism's own genes.

1. CTP:3-deoxy-D-manno-octulosonate cytidylyltransferase, EC 2.7.7.38
   CTP + KDO => CMP-KDO + PPi + H+  (cytosol)
   Genes: lyj:FKV23_08795

2. LpxC deacetylase, EC 3.5.1.108
   UDP-3-O-(beta-hydroxymyristoyl)-N-acetylglucosamine + H2O <=> UDP-3-O-(beta-hydroxymyristoyl)-D-glucosamine + Acetate  (cytosol)
   Genes: bpo:BP951000_0642

3. Udp-2,3-Bis(3-Hydroxytetradecanoyl)Glucosamine:2,3-Bis-(3-Hydroxytetradecanoyl)-Alpha-D-Glucosaminyl-1-Phosphate 2,3-Bis(3-Hydroxytetradecanoyl)-Glucosaminyltransferase, EC 2.4.1.182
   UDP-2,3-bis(3-hydroxytetradecanoyl)glucosamine + Lipid X <=> Lipid A disaccharide + UDP  (cytosol)
   Genes: bacc:BRDCF_p905